# Metabolic pathways - Aeromicrobium yanjiei (part 7 of 7)
KEGG pathway aef01100
Organism: Aeromicrobium yanjiei (Prokaryotes > Bacteria > Actinomycetota > Aeromicrobium)
Derived from the reference map by orthology, which does not show that the pathway is active here.

[Further reactions]
- S-Adenosyl-L-homocysteine <=> S-Inosyl-L-homocysteine. S-Adenosyl-L-homocysteine + H2O <=> S-Inosyl-L-homocysteine + Ammonia (R00193, EC 3.5.4.28). Catalysed by 5-methylthioadenosine/S-adenosylhomocysteine deaminase: GEV26_15425.
- 4a-Hydroxytetrahydrobiopterin <=> Dihydrobiopterin. 4a-Hydroxytetrahydrobiopterin <=> Dihydrobiopterin + H2O (R04734, EC 4.2.1.96). Catalysed by 4a-hydroxytetrahydrobiopterin dehydratase: GEV26_04560.
- Tetrahydrobiopterin <=> 7,8-Dihydrobiopterin. Tetrahydrobiopterin + NADP+ <=> 7,8-Dihydrobiopterin + NADPH + H+ (R11765, EC 1.5.1.3). Catalysed by dihydrofolate reductase: GEV26_11375.
- Naringenin <=> Naringenin 7-O-beta-D-glucoside. Naringenin 7-O-beta-D-glucoside + H2O <=> Naringenin + beta-D-Glucose (R13081, EC 3.2.1.21). Catalysed by beta-glucosidase: GEV26_05015; beta-glucosidase: GEV26_11270.
- (S)-4-Hydroxymandelonitrile <=> Dhurrin. Dhurrin + H2O <=> (S)-4-Hydroxymandelonitrile + beta-D-Glucose (R10035, EC 3.2.1.21). Catalysed by beta-glucosidase: GEV26_05015; beta-glucosidase: GEV26_11270.
- Sphinganine 1-phosphate <=> Ethanolamine phosphate. Sphinganine 1-phosphate <=> Ethanolamine phosphate + Hexadecanal (R02464, EC 4.1.2.27). Catalysed by sphinganine-1-phosphate aldolase: GEV26_03085.
- Reduced FMN <=> FMN. Reduced FMN + NADP+ <=> FMN + NADPH + H+ (R05706, EC 1.5.1.38). Catalysed by FMN reductase: GEV26_01120, GEV26_06445.
- L-Ribulose 5-phosphate <=> L-Ribulose. ATP + L-Ribulose <=> ADP + L-Ribulose 5-phosphate (R02439, EC 2.7.1.16). Catalysed by L-ribulokinase: araB.
- D-Galacturonate <=> D-Galactaro-1,5-lactone. D-Galacturonate + NAD+ <=> D-Galactaro-1,5-lactone + NADH + H+ (R10841, EC 1.1.1.203). Catalysed by uronate dehydrogenase: GEV26_03375.
- 5-Oxoproline <=> L-Glutamate. ATP + 5-Oxoproline + 2 H2O <=> ADP + Orthophosphate + L-Glutamate (R00251, EC 3.5.2.9). Catalysed by 5-oxoprolinase (ATP-hydrolysing) subunit A: pxpA (GEV26_14690).
- Propanoate <=> Propanoyl-CoA. ATP + Propanoate + CoA <=> ADP + Orthophosphate + Propanoyl-CoA (R00920, EC 6.2.1.13). Catalysed by acetate---CoA ligase (ADP-forming): GEV26_00870, GEV26_02540.
- Propanoate <=> Propanoyl-CoA. ATP + Propanoate + CoA <=> AMP + Diphosphate + Propanoyl-CoA (R00925, EC 6.2.1.1). Catalysed by acetyl-CoA synthetase: acs.
- D-Tagatose 6-phosphate <=> D-Tagatose 1,6-bisphosphate. D-Tagatose 6-phosphate + ATP <=> D-Tagatose 1,6-bisphosphate + ADP (R03236, EC 2.7.1.11). Catalysed by 6-phosphofructokinase 1: GEV26_17280; ATP-dependent phosphofructokinase / diphosphate-dependent phosphofructokinase: GEV26_06805.
- D-Tagatose 6-phosphate <=> D-Tagatose 1,6-bisphosphate. CTP + D-Tagatose 6-phosphate <=> CDP + D-Tagatose 1,6-bisphosphate (R03237, EC 2.7.1.11). Catalysed by 6-phosphofructokinase 1: GEV26_17280.
- D-Tagatose 6-phosphate <=> D-Tagatose 1,6-bisphosphate. UTP + D-Tagatose 6-phosphate <=> UDP + D-Tagatose 1,6-bisphosphate (R03238, EC 2.7.1.11). Catalysed by 6-phosphofructokinase 1: GEV26_17280.
- D-Tagatose 6-phosphate <=> D-Tagatose 1,6-bisphosphate. ITP + D-Tagatose 6-phosphate <=> IDP + D-Tagatose 1,6-bisphosphate (R03239, EC 2.7.1.11). Catalysed by 6-phosphofructokinase 1: GEV26_17280.
- myo-Inositol 4-phosphate <=> myo-Inositol. myo-Inositol 4-phosphate + H2O <=> myo-Inositol + Orthophosphate (R01186, EC 3.1.3.25). Catalysed by myo-inositol-1(or 4)-monophosphatase: GEV26_07385, GEV26_08005.
- Putrescine <=> 4-Aminobutyraldehyde. Putrescine + Oxygen + H2O <=> 4-Aminobutyraldehyde + Ammonia + Hydrogen peroxide (R01151, EC 1.4.3.10). Catalysed by putrescine oxidase: GEV26_04340.
- 4-Aminobutyraldehyde <=> 4-Aminobutanoate. 4-Aminobutyraldehyde + NADP+ + H2O <=> 4-Aminobutanoate + NADPH + H+ (R01986, EC 1.2.1.3). Catalysed by aldehyde dehydrogenase (NAD+): GEV26_09685.
- 4-Aminobutyraldehyde <=> 4-Aminobutanoate. 4-Aminobutyraldehyde + NAD+ + H2O <=> 4-Aminobutanoate + NADH + H+ (R02549, EC 1.2.1.3). Catalysed by aldehyde dehydrogenase (NAD+): GEV26_09685.
- 3,4-Dihydroxymandelaldehyde <=> 3,4-Dihydroxyphenylethyleneglycol. 3,4-Dihydroxyphenylethyleneglycol + NAD+ <=> 3,4-Dihydroxymandelaldehyde + NADH + H+ (R04880, EC 1.1.1.1). Catalysed by alcohol dehydrogenase, propanol-preferring: adhP.
- L-Glutamate 5-semialdehyde <=> L-Glutamate. L-Glutamate 5-semialdehyde + NAD+ + H2O <=> L-Glutamate + NADH + H+ (R00245, EC 1.2.1.88). Catalysed by RHH-type transcriptional regulator, proline utilization regulon repressor / proline dehydrogenase / delta 1-pyrroline-5-carboxylate dehydrogenase: GEV26_07370.
- D-Galactose <=> D-Tagatose (R13545, EC 5.3.1.4). Catalysed by L-arabinose isomerase: araA.
- UDP-L-arabinose <=> UDP-L-arabinofuranose (R09009, EC 5.4.99.9). Catalysed by UDP-galactopyranose mutase: glf.
- sn-Glycerol 3-phosphate <=> Glycerol. sn-Glycerol 3-phosphate + H2O <=> Glycerol + Orthophosphate (R00841, EC 3.1.3.21). Catalysed by glycerol-1-phosphatase: GEV26_09855.
- sn-Glycerol 3-phosphate <=> Glycerone phosphate. sn-Glycerol 3-phosphate + NAD+ <=> Glycerone phosphate + NADH + H+ (R00842, EC 1.1.1.94). Catalysed by glycerol-3-phosphate dehydrogenase (NAD(P)+): GEV26_05970.
- sn-Glycerol 3-phosphate <=> Glycerone phosphate. sn-Glycerol 3-phosphate + NADP+ <=> Glycerone phosphate + NADPH + H+ (R00844, EC 1.1.1.94). Catalysed by glycerol-3-phosphate dehydrogenase (NAD(P)+): GEV26_05970.
- sn-Glycerol 3-phosphate <=> Glycerol. ATP + Glycerol <=> ADP + sn-Glycerol 3-phosphate (R00847, EC 2.7.1.30). Catalysed by glycerol kinase: glpK (GEV26_04865).
- sn-Glycerol 3-phosphate <=> Glycerone phosphate. sn-Glycerol 3-phosphate + FAD <=> Glycerone phosphate + FADH2 (R00848, EC 1.1.5.3). Catalysed by glycerol-3-phosphate dehydrogenase: GEV26_04875.
- 1,2-Diacyl-sn-glycerol <=> Phosphatidate. ATP + 1,2-Diacyl-sn-glycerol <=> ADP + Phosphatidate (R02240, EC 2.7.1.107). Catalysed by diacylglycerol kinase (ATP): GEV26_01870.
- Taurocholate <=> Cholic acid. Taurocholate + H2O <=> Cholic acid + Taurine (R02797, EC 3.5.1.24). Catalysed by choloylglycine hydrolase: GEV26_07670.
- Glycocholate <=> Cholic acid. Glycocholate + H2O <=> Cholic acid + Glycine (R05835, EC 3.5.1.24). Catalysed by choloylglycine hydrolase: GEV26_07670.
- CDP-diacylglycerol <=> Phosphatidylglycerophosphate. CDP-diacylglycerol + sn-Glycerol 3-phosphate <=> CMP + Phosphatidylglycerophosphate (R01801, EC 2.7.8.5). Catalysed by CDP-diacylglycerol---glycerol-3-phosphate 3-phosphatidyltransferase: GEV26_10330, pgsA (GEV26_11310).
- CDP-diacylglycerol + Phosphatidylglycerol <=> Cardiolipin. Phosphatidylglycerol + CDP-diacylglycerol <=> Cardiolipin + CMP (R02030, EC 2.7.8.41). Catalysed by cardiolipin synthase (CMP-forming): GEV26_09070.
- Cardiolipin <=> Phosphatidylglycerol. 2 Phosphatidylglycerol <=> Cardiolipin + Glycerol (R07390, EC 2.7.8.-). Catalysed by cardiolipin synthase A/B: GEV26_11465.
- D-Glucose 6-phosphate <=> D-Glucose. ATP + D-Glucose <=> ADP + D-Glucose 6-phosphate (R00299, EC 2.7.1.2). Catalysed by glucokinase: GEV26_06780, GEV26_06785.
- D-Glucose 6-phosphate <=> D-Fructose 6-phosphate (R00771, EC 5.3.1.9). Catalysed by glucose-6-phosphate isomerase: GEV26_07920.
- D-Glucose 6-phosphate <=> 1D-myo-Inositol 3-phosphate (R07324, EC 5.5.1.4). Catalysed by myo-inositol-1-phosphate synthase: GEV26_17725.
- Glutathione <=> Cys-Gly. Glutathione + H2O <=> Cys-Gly + L-Glutamate (R00494, EC 3.4.19.13). Catalysed by gamma-glutamyltranspeptidase / glutathione hydrolase: ggt (GEV26_13210), GEV26_14575.
- Cys-Gly <=> Glycine + L-Cysteine. Cys-Gly + H2O <=> L-Cysteine + Glycine (R00899, EC 3.4.11.1, 3.4.11.2). Catalysed by leucyl aminopeptidase: GEV26_06635; aminopeptidase N: pepN (GEV26_05090).
- Glutathione <=> (5-L-Glutamyl)-L-amino acid. Glutathione + L-Amino acid <=> Cys-Gly + (5-L-Glutamyl)-L-amino acid (R01262, EC 2.3.2.2). Catalysed by gamma-glutamyltranspeptidase / glutathione hydrolase: ggt, GEV26_14575.
- R-S-Glutathione <=> R-S-Cysteinylglycine. R-S-Glutathione + H2O <=> R-S-Cysteinylglycine + L-Glutamate (R03916, EC 2.3.2.2). Catalysed by gamma-glutamyltranspeptidase / glutathione hydrolase: ggt, GEV26_14575.
- R-S-Cysteinylglycine <=> S-Substituted L-cysteine. R-S-Cysteinylglycine + H2O <=> S-Substituted L-cysteine + Glycine (R04951, EC 3.4.11.1, 3.4.11.2). Catalysed by leucyl aminopeptidase: GEV26_06635; aminopeptidase N: pepN.
- Nitroalkane <=> Nitrite. Ethylnitronate + Oxygen + Reduced FMN <=> Acetaldehyde + Nitrite + FMN + H2O (R00025, EC 1.13.12.16). Catalysed by nitronate monooxygenase: GEV26_04315.
- Formamide <=> Ammonia. Formamide + H2O <=> Formate + Ammonia (R00524, EC 3.5.1.49). Catalysed by formamidase: GEV26_10870.
- L-Asparagine <=> L-Aspartate. ATP + L-Aspartate + L-Glutamine + H2O <=> AMP + Diphosphate + L-Asparagine + L-Glutamate (R00578, EC 6.3.5.4). Catalysed by asparagine synthase (glutamine-hydrolysing): GEV26_13745.
- ITP <=> IMP. ITP + H2O <=> IMP + Diphosphate (R00720, EC 3.6.1.66). Catalysed by XTP/dITP diphosphohydrolase: rdgB.
- ITP <=> IDP. ATP + IDP <=> ADP + ITP (R00722, EC 2.7.4.6). Catalysed by nucleoside-diphosphate kinase: GEV26_05340.
- Ethanol <=> Acetaldehyde. Ethanol + NAD+ <=> Acetaldehyde + NADH + H+ (R00754, EC 1.1.1.1). Catalysed by alcohol dehydrogenase, propanol-preferring: adhP.
- Mannitol <=> D-Fructose. Mannitol + NAD+ <=> D-Fructose + NADH + H+ (R00868, EC 1.1.1.67). Catalysed by mannitol 2-dehydrogenase: GEV26_13625.
- Dolichyl phosphate D-mannose <=> GDP-mannose + Dolichyl phosphate. GDP-mannose + Dolichyl phosphate <=> GDP + Dolichyl phosphate D-mannose (R01009, EC 2.4.1.83). Catalysed by dolichol-phosphate mannosyltransferase: GEV26_08800.
- O-Acetyl-L-homoserine <=> L-Homocysteine. O-Acetyl-L-homoserine + Hydrogen sulfide <=> L-Homocysteine + Acetate (R01287, EC 2.5.1.49). Catalysed by O-acetylhomoserine (thiol)-lyase: GEV26_17285.
- D-Xylose <=> D-Xylulose (R01432, EC 5.3.1.5). Catalysed by xylose isomerase: GEV26_07730.
- D-Xylose <=> Xylitol. Xylitol + Oxygen <=> D-Xylose + Hydrogen peroxide (R07152, EC 1.1.3.41). Catalysed by alditol oxidase: GEV26_13040.
- Cob(I)alamin <=> Cobamide coenzyme. ATP + Cob(I)alamin <=> Triphosphate + Cobamide coenzyme (R01492, EC 2.5.1.17). Catalysed by cob(I)alamin adenosyltransferase: GEV26_12450.
- Deoxycytidine <=> dCMP. dCMP + H2O <=> Deoxycytidine + Orthophosphate (R01664, EC 3.1.3.5). Catalysed by 5'-nucleotidase: GEV26_03355, GEV26_03360; 5'-nucleotidase: GEV26_14110.
- Pyridoxal <=> Pyridoxine. Pyridoxine + NADP+ <=> Pyridoxal + NADPH + H+ (R01708, EC 1.1.1.65). Catalysed by pyridoxine 4-dehydrogenase: GEV26_00635, GEV26_01240.
- Pyridoxal <=> Pyridoxamine. Pyridoxamine + H2O + Oxygen <=> Pyridoxal + Ammonia + Hydrogen peroxide (R01710, EC 1.4.3.5). Catalysed by pyridoxamine 5'-phosphate oxidase: pdxH.
- Pyridoxal <=> Pyridoxine. Pyridoxine + Oxygen <=> Pyridoxal + Hydrogen peroxide (R01711, EC 1.4.3.5). Catalysed by pyridoxamine 5'-phosphate oxidase: pdxH.
- (R)-S-Lactoylglutathione <=> (R)-Lactate. (R)-S-Lactoylglutathione + H2O <=> Glutathione + (R)-Lactate (R01736, EC 3.1.2.6). Catalysed by hydroxyacylglutathione hydrolase: GEV26_10245.
- O-Acetyl-L-homoserine <=> L-Homoserine. Acetyl-CoA + L-Homoserine <=> CoA + O-Acetyl-L-homoserine (R01776, EC 2.3.1.31). Catalysed by homoserine O-acetyltransferase/O-succinyltransferase: GEV26_17290.
- O-Acetyl-L-homoserine <=> L-Homocysteine. O-Acetyl-L-homoserine + Thiosulfate + Thioredoxin + H+ <=> L-Homocysteine + Sulfite + Thioredoxin disulfide + Acetate (R02026). Catalysed by cystathionine gamma-synthase: GEV26_05975, GEV26_10620; O-acetylhomoserine (thiol)-lyase: GEV26_17285.
- Imidazole-4-acetaldehyde <=> Imidazole-4-acetate. Imidazole-4-acetaldehyde + NAD+ + H2O <=> Imidazole-4-acetate + NADH + H+ (R04065, EC 1.2.1.3). Catalysed by aldehyde dehydrogenase (NAD+): GEV26_09685.
- Nicotinamide-beta-riboside <=> Nicotinamide. Nicotinamide-beta-riboside + Orthophosphate <=> Nicotinamide + alpha-D-Ribose 1-phosphate (R02294, EC 2.4.2.1). Catalysed by purine-nucleoside phosphorylase: GEV26_03380.
- Nicotinamide-beta-riboside <=> Nicotinamide D-ribonucleotide. Nicotinamide D-ribonucleotide + H2O <=> Nicotinamide-beta-riboside + Orthophosphate (R02323, EC 3.1.3.5). Catalysed by 5'-nucleotidase: GEV26_03355, GEV26_03360; 5'-nucleotidase: GEV26_14110.
- Nicotinamide D-ribonucleotide <=> NAD+. NAD+ + H2O <=> AMP + Nicotinamide D-ribonucleotide (R00103, EC 3.6.1.22). Catalysed by NAD+ diphosphatase: nudC.
- Nicotinamide D-ribonucleotide <=> NAD+. ATP + Nicotinamide D-ribonucleotide <=> Diphosphate + NAD+ (R00137, EC 2.7.7.18). Catalysed by nicotinate-nucleotide adenylyltransferase: GEV26_05435.
- Nicotinamide D-ribonucleotide <=> Nicotinate D-ribonucleotide. Nicotinamide D-ribonucleotide + H2O <=> Nicotinate D-ribonucleotide + Ammonia (R02322, EC 3.5.1.42). Catalysed by nicotinamide-nucleotide amidase: GEV26_11305.
- L-Rhamnose <=> L-Rhamnulose (R02437, EC 5.3.1.14). Catalysed by L-rhamnose isomerase / sugar isomerase: rhaI (GEV26_13590).
- L-Rhamnulose <=> L-Rhamnulose 1-phosphate. ATP + L-Rhamnulose <=> ADP + L-Rhamnulose 1-phosphate (R03014, EC 2.7.1.5). Catalysed by rhamnulokinase: GEV26_13580.
- Deoxycytidine <=> Deoxyuridine. Deoxycytidine + H2O <=> Deoxyuridine + Ammonia (R02485, EC 3.5.4.5). Catalysed by cytidine deaminase: GEV26_03285.
- Deoxyuridine <=> dUMP. ATP + Deoxyuridine <=> ADP + dUMP (R02099, EC 2.7.1.21). Catalysed by thymidine kinase: GEV26_07355.
- Deoxyuridine <=> dUMP. dUMP + H2O <=> Deoxyuridine + Orthophosphate (R02102, EC 3.1.3.5). Catalysed by 5'-nucleotidase: GEV26_03355, GEV26_03360; 5'-nucleotidase: GEV26_14110.
- Deoxyuridine <=> Uracil. Deoxyuridine + Orthophosphate <=> Uracil + 2-Deoxy-D-ribose 1-phosphate (R02484, EC 2.4.2.4, 2.4.2.1). Catalysed by thymidine phosphorylase: GEV26_03295; purine-nucleoside phosphorylase: GEV26_03380.
- beta-D-Fructose 6-phosphate <=> alpha-D-Glucose 6-phosphate. alpha-D-Glucose 6-phosphate <=> beta-D-Fructose 6-phosphate (R02740, EC 5.3.1.9). Catalysed by glucose-6-phosphate isomerase: GEV26_07920.
- 2-Deoxy-D-ribose 5-phosphate <=> D-Glyceraldehyde 3-phosphate. 2-Deoxy-D-ribose 5-phosphate <=> D-Glyceraldehyde 3-phosphate + Acetaldehyde (R01066, EC 4.1.2.4). Catalysed by deoxyribose-phosphate aldolase: deoC (GEV26_03350).
- 3-Oxoacyl-[acyl-carrier protein] <=> (3R)-3-Hydroxyacyl-[acyl-carrier protein]. (3R)-3-Hydroxyacyl-[acyl-carrier protein] + NADP+ <=> 3-Oxoacyl-[acyl-carrier protein] + NADPH + H+ (R02767, EC 1.1.1.100). Catalysed by 3-oxoacyl-[acyl-carrier protein] reductase: fabG, GEV26_02070, GEV26_05030, GEV26_07770, GEV26_09425, GEV26_09460.
- UDP-N-acetylmuramoyl-L-alanine <=> UDP-N-acetylmuramoyl-L-alanyl-D-glutamate. ATP + UDP-N-acetylmuramoyl-L-alanine + D-Glutamate <=> ADP + Orthophosphate + UDP-N-acetylmuramoyl-L-alanyl-D-glutamate (R02783, EC 6.3.2.9). Catalysed by UDP-N-acetylmuramoylalanine--D-glutamate ligase: GEV26_06885.
- UDP-N-acetylmuramoyl-L-alanyl-gamma-D-glutamyl-L-lysine <=> UDPMurNAc(oyl-L-Ala-D-gamma-Glu-L-Lys-D-Ala-D-Ala). ATP + UDP-N-acetylmuramoyl-L-alanyl-gamma-D-glutamyl-L-lysine + D-Alanyl-D-alanine <=> ADP + Orthophosphate + UDPMurNAc(oyl-L-Ala-D-gamma-Glu-L-Lys-D-Ala-D-Ala) (R04573, EC 6.3.2.10). Catalysed by UDP-N-acetylmuramoyl-tripeptide--D-alanyl-D-alanine ligase: murF.
- UDPMurNAc(oyl-L-Ala-D-gamma-Glu-L-Lys-D-Ala-D-Ala) <=> MurAc(oyl-L-Ala-D-gamma-Glu-L-Lys-D-Ala-D-Ala)-diphospho-undecaprenol. UDPMurNAc(oyl-L-Ala-D-gamma-Glu-L-Lys-D-Ala-D-Ala) + di-trans,poly-cis-Undecaprenyl phosphate <=> UMP + MurAc(oyl-L-Ala-D-gamma-Glu-L-Lys-D-Ala-D-Ala)-diphospho-undecaprenol (R05629, EC 2.7.8.13). Catalysed by phospho-N-acetylmuramoyl-pentapeptide-transferase: GEV26_06880.
- MurAc(oyl-L-Ala-D-gamma-Glu-L-Lys-D-Ala-D-Ala)-diphospho-undecaprenol <=> Undecaprenyl-diphospho-N-acetylmuramoyl-(N-acetylglucosamine)-L-alanyl-gamma-D-glutamyl-L-lysyl-D-alanyl-D-alanine. MurAc(oyl-L-Ala-D-gamma-Glu-L-Lys-D-Ala-D-Ala)-diphospho-undecaprenol + UDP-N-acetyl-alpha-D-glucosamine <=> Undecaprenyl-diphospho-N-acetylmuramoyl-(N-acetylglucosamine)-L-alanyl-gamma-D-glutamyl-L-lysyl-D-alanyl-D-alanine + UDP (R05662, EC 2.4.1.227). Catalysed by UDP-N-acetylglucosamine--N-acetylmuramyl-(pentapeptide) pyrophosphoryl-undecaprenol N-acetylglucosamine transferase: murG.
- XTP <=> Xanthosine 5'-phosphate. XTP + H2O <=> Xanthosine 5'-phosphate + Diphosphate (R02720, EC 3.6.1.66). Catalysed by XTP/dITP diphosphohydrolase: rdgB.
- Pantetheine <=> Pantetheine 4'-phosphate. ATP + Pantetheine <=> ADP + Pantetheine 4'-phosphate (R02971, EC 2.7.1.33). Catalysed by type I pantothenate kinase: GEV26_14775; type III pantothenate kinase: GEV26_15985.
- UDP-N-acetylmuramoyl-L-alanine <=> UDP-N-acetylmuramate. ATP + UDP-N-acetylmuramate + L-Alanine <=> ADP + Orthophosphate + UDP-N-acetylmuramoyl-L-alanine (R03193, EC 6.3.2.8). Catalysed by UDP-N-acetylmuramate--alanine ligase: murC (GEV26_06900).
- O-Acetyl-L-homoserine <=> L-Cystathionine. O-Acetyl-L-homoserine + L-Cysteine <=> L-Cystathionine + Acetate (R03217, EC 2.5.1.48). Catalysed by cystathionine gamma-synthase: GEV26_05975, GEV26_10620.
- 4-Trimethylammoniobutanal <=> 4-Trimethylammoniobutanoate. 4-Trimethylammoniobutanal + NAD+ + H2O <=> 4-Trimethylammoniobutanoate + NADH + H+ (R03283, EC 1.2.1.3). Catalysed by aldehyde dehydrogenase (NAD+): GEV26_09685.
- Carbamate <=> Carbamoyl phosphate. ATP + Carbamate <=> ADP + Carbamoyl phosphate (R01395, EC 2.7.2.2, 6.3.5.5). Catalysed by carbamate kinase: arcC; carbamoyl-phosphate synthase large subunit: carB; carbamoyl-phosphate synthase small subunit: carA.
- D-Allose 6-phosphate <=> D-Allulose 6-phosphate (R09030, EC 5.3.1.6). Catalysed by ribose 5-phosphate isomerase B: GEV26_05115.
- L-Selenocysteine <=> L-Alanine + Hydrogen selenide. L-Selenocysteine + Reduced acceptor <=> Hydrogen selenide + L-Alanine + Acceptor (R03599, EC 4.4.1.16). Catalysed by cysteine desulfurase / selenocysteine lyase: sufS (GEV26_08075).
- Phylloquinone <=> Phylloquinol. Phylloquinone + NADH + H+ <=> Phylloquinol + NAD+ (R03816, EC 1.6.5.2). Catalysed by NAD(P)H dehydrogenase (quinone): GEV26_10630; NAD(P)H dehydrogenase (quinone): GEV26_13410.
- Glutaminyl-tRNA <=> L-Glutamyl-tRNA(Gln). Glutaminyl-tRNA + L-Glutamate + Orthophosphate + ADP <=> L-Glutamyl-tRNA(Gln) + L-Glutamine + ATP + H2O (R03905, EC 6.3.5.7). Catalysed by aspartyl-tRNA(Asn)/glutamyl-tRNA(Gln) amidotransferase subunit A: gatA (GEV26_12100); aspartyl-tRNA(Asn)/glutamyl-tRNA(Gln) amidotransferase subunit B: gatB (GEV26_12095); aspartyl-tRNA(Asn)/glutamyl-tRNA(Gln) amidotransferase subunit C: gatC (GEV26_12105).
- 3-Hydroxyisovaleryl-CoA <=> 3-Methylcrotonyl-CoA. 3-Hydroxyisovaleryl-CoA <=> 3-Methylcrotonyl-CoA + H2O (R04137, EC 4.2.1.17). Catalysed by enoyl-CoA hydratase: GEV26_02535, GEV26_04320, GEV26_12355; 3-hydroxyacyl-CoA dehydrogenase / enoyl-CoA hydratase / 3-hydroxybutyryl-CoA epimerase: GEV26_17445.
- (2S,3S)-3-Hydroxy-2-methylbutanoyl-CoA <=> 2-Methylacetoacetyl-CoA. (2S,3S)-3-Hydroxy-2-methylbutanoyl-CoA + NAD+ <=> 2-Methylacetoacetyl-CoA + NADH + H+ (R04203, EC 1.1.1.35). Catalysed by 3-hydroxyacyl-CoA dehydrogenase: GEV26_08925; 3-hydroxyacyl-CoA dehydrogenase / enoyl-CoA hydratase / 3-hydroxybutyryl-CoA epimerase: GEV26_17445.
- (2S,3S)-3-Hydroxy-2-methylbutanoyl-CoA <=> 2-Methylbut-2-enoyl-CoA. (2S,3S)-3-Hydroxy-2-methylbutanoyl-CoA <=> 2-Methylbut-2-enoyl-CoA + H2O (R04204, EC 4.2.1.17). Catalysed by enoyl-CoA hydratase: GEV26_02535, GEV26_04320, GEV26_12355; 3-hydroxyacyl-CoA dehydrogenase / enoyl-CoA hydratase / 3-hydroxybutyryl-CoA epimerase: GEV26_17445.
- 2-Methylbut-2-enoyl-CoA <=> (S)-2-Methylbutanoyl-CoA. (S)-2-Methylbutanoyl-CoA + Acceptor <=> 2-Methylbut-2-enoyl-CoA + Reduced acceptor (R03172, EC 1.3.8.5, 1.3.8.7). Catalysed by acyl-CoA dehydrogenase: GEV26_02490, GEV26_08180, GEV26_09225, GEV26_09240, GEV26_09410, GEV26_16755, GEV26_17225; short-chain 2-methylacyl-CoA dehydrogenase: GEV26_03450.
- Phenylpropanoate <=> cis-3-(Carboxy-ethyl)-3,5-cyclo-hexadiene-1,2-diol. Phenylpropanoate + Oxygen + NADH + H+ <=> cis-3-(Carboxy-ethyl)-3,5-cyclo-hexadiene-1,2-diol + NAD+ (R06782, EC 1.14.12.19). Catalysed by 3-phenylpropionate/trans-cinnamate dioxygenase ferredoxin reductase component: GEV26_13990; 3-phenylpropionate/trans-cinnamate dioxygenase ferredoxin component: GEV26_08065.
- 5-Hydroxyindoleacetaldehyde <=> 5-Hydroxyindoleacetate. 5-Hydroxyindoleacetaldehyde + NAD+ + H2O <=> 5-Hydroxyindoleacetate + H+ + NADH (R04903, EC 1.2.1.3). Catalysed by aldehyde dehydrogenase (NAD+): GEV26_09685.
- L-Selenocysteine <=> L-Selenocystathionine. O-Phosphorylhomoserine + L-Selenocysteine <=> L-Selenocystathionine + Orthophosphate (R04944, EC 2.5.1.48). Catalysed by cystathionine gamma-synthase: GEV26_05975, GEV26_10620.
- L-Selenocystathionine <=> Selenohomocysteine. L-Selenocystathionine + H2O <=> Selenohomocysteine + Ammonia + Pyruvate (R04941, EC 4.4.1.13). Catalysed by cysteine-S-conjugate beta-lyase: GEV26_01265.
- Selenohomocysteine <=> L-Selenomethionine. Selenohomocysteine + 5-Methyltetrahydropteroyltri-L-glutamate <=> L-Selenomethionine + Tetrahydropteroyltri-L-glutamate (R09365, EC 2.1.1.13). Catalysed by 5-methyltetrahydrofolate--homocysteine methyltransferase: metH, GEV26_13495.
- L-Selenomethionine <=> Selenomethionyl-tRNA(Met). ATP + L-Selenomethionine + tRNA(Met) <=> AMP + Diphosphate + Selenomethionyl-tRNA(Met) (R04773, EC 6.1.1.10). Catalysed by methionyl-tRNA synthetase: GEV26_13950.
- L-Selenocysteine <=> L-Selenocystathionine. O-Succinyl-L-homoserine + L-Selenocysteine <=> L-Selenocystathionine + Succinate (R04946, EC 2.5.1.48). Catalysed by cystathionine gamma-synthase: GEV26_05975, GEV26_10620.
- trans-3-Chloroacrylic acid <=> trans-3-Chloroallyl aldehyde. trans-3-Chloroallyl aldehyde + H2O <=> trans-3-Chloroacrylic acid + 2 H+ (R05237, EC 1.2.1.3). Catalysed by aldehyde dehydrogenase (NAD+): GEV26_09685.
- trans-3-Chloroallyl aldehyde <=> trans-3-Chloro-2-propene-1-ol. trans-3-Chloro-2-propene-1-ol + NAD+ <=> trans-3-Chloroallyl aldehyde + NADH + H+ (R05233, EC 1.1.1.1). Catalysed by alcohol dehydrogenase, propanol-preferring: adhP.
- cis-3-Chloroacrylic acid <=> cis-3-Chloroallyl aldehyde. cis-3-Chloroallyl aldehyde + H2O <=> cis-3-Chloroacrylic acid + 2 H+ (R05238, EC 1.2.1.3). Catalysed by aldehyde dehydrogenase (NAD+): GEV26_09685.
- cis-3-Chloroallyl aldehyde <=> cis-3-Chloro-2-propene-1-ol. cis-3-Chloro-2-propene-1-ol + NAD+ <=> cis-3-Chloroallyl aldehyde + NADH + H+ (R05234, EC 1.1.1.1). Catalysed by alcohol dehydrogenase, propanol-preferring: adhP.
- Chloroacetic acid <=> Chloroacetaldehyde. Chloroacetaldehyde + NAD+ + H2O <=> Chloroacetic acid + NADH + H+ (R05286, EC 1.2.1.3). Catalysed by aldehyde dehydrogenase (NAD+): GEV26_09685.
- Adipyl-CoA <=> 5-Carboxy-2-pentenoyl-CoA. Adipyl-CoA + FAD <=> 5-Carboxy-2-pentenoyl-CoA + FADH2 (R06943, EC 1.3.99.-). Catalysed by acyl-CoA dehydrogenase: GEV26_09335.
- 2-Chloromaleylacetate <=> 2-Maleylacetate. 2-Chloromaleylacetate + NADH <=> 2-Maleylacetate + NAD+ + Cl- (R05355, EC 1.3.1.32). Catalysed by maleylacetate reductase: GEV26_15510.
- 4-Chlorophenol <=> 4-Chlorocatechol. 4-Chlorophenol + Oxygen + NADPH + H+ <=> 4-Chlorocatechol + NADP+ + H2O (R05441, EC 1.14.13.20). Catalysed by 2,4-dichlorophenol 6-monooxygenase: GEV26_15515.
- (R)-Lipoate <=> Lipoyl-AMP. ATP + (R)-Lipoate <=> Diphosphate + Lipoyl-AMP (R07770, EC 6.3.1.20). Catalysed by lipoate---protein ligase: GEV26_01245.
- 1D-chiro-Inositol <=> 1-Keto-D-chiro-inositol. 1D-chiro-Inositol + NAD+ <=> 1-Keto-D-chiro-inositol + NADH + H+ (R09951, EC 1.1.1.369). Catalysed by myo-inositol 2-dehydrogenase / D-chiro-inositol 1-dehydrogenase: GEV26_05220, GEV26_05230.
- Linamarin <=> Acetone cyanohydrin. Linamarin + H2O <=> Acetone cyanohydrin + beta-D-Glucose (R10040, EC 3.2.1.21). Catalysed by beta-glucosidase: GEV26_05015; beta-glucosidase: GEV26_11270.
- (S)-2-Aminobutanoate <=> 2-Oxobutanoate. (S)-2-Aminobutanoate + 2-Oxoglutarate <=> 2-Oxobutanoate + L-Glutamate (R10991, EC 2.6.1.42). Catalysed by branched-chain amino acid aminotransferase: GEV26_10415, GEV26_11995.
- (R)-Lipoate <=> Enzyme N6-(lipoyl)lysine. ATP + (R)-Lipoate + [Lipoyl-carrier protein]-L-lysine <=> Protein N6-(lipoyl)lysine + AMP + Diphosphate (R11143, EC 6.3.1.20). Catalysed by lipoate---protein ligase: GEV26_01245.
- (R)-Lipoate <=> Lipoylprotein. ATP + (R)-Lipoate + Glycine cleavage system H <=> Lipoylprotein + AMP + Diphosphate (R12433, EC 6.3.1.20). Catalysed by lipoate---protein ligase: GEV26_01245.
- Dihydrolipoate <=> Dihydrolipoyl-AMP. ATP + Dihydrolipoate <=> Dihydrolipoyl-AMP + Diphosphate (R12434). Catalysed by lipoate---protein ligase: GEV26_01245.
- Daidzin <=> Daidzein. Daidzin + H2O <=> Daidzein + beta-D-Glucose (R13051, EC 3.2.1.21). Catalysed by beta-glucosidase: GEV26_05015; beta-glucosidase: GEV26_11270.

[Other genes on the map]
- atpB (GEV26_12500): F0F1 ATP synthase subunit A [K02108]
- GEV26_12490: F0F1 ATP synthase subunit B [K02109]
- atpE (GEV26_12495): ATP synthase F0 subunit C [K02110]
- GEV26_12480: F0F1 ATP synthase subunit alpha [K02111; EC 7.1.2.2, 7.2.2.1]
- atpD (GEV26_12470): F0F1 ATP synthase subunit beta [K02112; EC 7.1.2.2, 7.2.2.1]
- GEV26_12485: F0F1 ATP synthase subunit delta [K02113]
- GEV26_12465: F0F1 ATP synthase subunit epsilon [K02114]
- GEV26_12475: F0F1 ATP synthase subunit gamma [K02115]
- ctaD (GEV26_06695): cytochrome c oxidase subunit I [K02274; EC 7.1.1.9]
- coxB (GEV26_06690): cytochrome c oxidase subunit II [K02275; EC 7.1.1.9]
- GEV26_06725: heme-copper oxidase subunit III [K02276; EC 7.1.1.9]
- GEV26_06865: penicillin-binding protein 2 [K03587; EC 3.4.16.4]
- GEV26_16415: NAD(P)-binding protein [K03885; EC 1.6.5.9]
- GEV26_06720: c-type cytochrome [K03889; EC 7.1.1.8]
- GEV26_06715: Rieske 2Fe-2S domain-containing protein [K03890; EC 7.1.1.8]
- GEV26_06710: DUF4405 domain-containing protein [K03891; EC 7.1.1.8]
- GEV26_00395: penicillin-binding protein 2 [K05364]
- dacB (GEV26_16080): D-alanyl-D-alanine carboxypeptidase/D-alanyl-D-alanine-endopeptidase [K07259; EC 3.4.16.4, 3.4.21.-]
- GEV26_14220: hypothetical protein [K14340; EC 2.4.1.-]
- GEV26_16840: AGE family epimerase/isomerase [K18479; EC 5.3.1.31]
- GEV26_01255: acyl-CoA desaturase [K22769; EC 1.14.19.-]
- GEV26_06335: acyl-CoA desaturase [K22769; EC 1.14.19.-]
- GEV26_01260: 2Fe-2S iron-sulfur cluster binding domain-containing protein [K22770]
- GEV26_06340: 2Fe-2S iron-sulfur cluster binding domain-containing protein [K22770]
- GEV26_06700: cytochrome c oxidase subunit 4 [K27109; EC 7.1.1.9]

[Modules complete in this genome]
- Valine/isoleucine biosynthesis, pyruvate => valine / 2-oxobutanoate => isoleucine (M00019)
- Serine biosynthesis, glycerate-3P => serine (M00020)
- GABA (gamma-Aminobutyrate) shunt (M00027)
- Tetrahydrofolate biosynthesis, GTP => THF (M00126)
- C10-C20 isoprenoid biosynthesis, bacteria (M00364)
- C10-C20 isoprenoid biosynthesis, archaea (M00365)
- Histidine biosynthesis, PRPP => histidine (M00026)
- Ornithine biosynthesis, glutamate => ornithine (M00028)
- De novo purine biosynthesis, PRPP + glutamine => IMP (M00048)
- Adenine ribonucleotide biosynthesis, IMP => ADP,ATP (M00049)
- Guanine ribonucleotide biosynthesis, IMP => GDP,GTP (M00050)
- Pyrimidine ribonucleotide biosynthesis, UMP => UDP/UTP,CDP/CTP (M00052)
- Deoxyribonucleotide biosynthesis, ADP/GDP/CDP/UDP => dATP/dGTP/dCTP/dUTP (M00053)
- beta-Oxidation, acyl-CoA synthesis (M00086)
- C1-unit interconversion, prokaryotes (M00140)
- NADH:quinone oxidoreductase, prokaryotes (M00144)
- Citrate cycle, first carbon oxidation, oxaloacetate => 2-oxoglutarate (M00010)
- Citrate cycle, second carbon oxidation, 2-oxoglutarate => oxaloacetate (M00011)
- Glycolysis, core module involving three-carbon compounds (M00002)
- Gluconeogenesis, oxaloacetate => fructose-6P (M00003)
- Pentose phosphate pathway (Pentose phosphate cycle) (M00004)
- PRPP biosynthesis, ribose-5P => PRPP (M00005)
- Pentose phosphate pathway, oxidative phase, glucose-6P => ribulose-5P (M00006)
- Glycolysis (Embden-Meyerhof pathway), glucose => pyruvate (M00001)
- NAD biosynthesis, aspartate => quinolinate => NAD (M00115)
- Pentose phosphate pathway, non-oxidative phase, fructose-6P => ribose-5P (M00007)
- Citrate cycle (TCA cycle, Krebs cycle) (M00009)
- Proline biosynthesis, glutamate => proline (M00015)
- Lysine biosynthesis, succinyl-DAP pathway, aspartate => lysine (M00016)
- Methionine biosynthesis, aspartate => homoserine => methionine (M00017)
- Coenzyme A biosynthesis, pantothenate => CoA (M00120)
- Propanoyl-CoA metabolism, propanoyl-CoA => succinyl-CoA (M00741)
- Cytochrome bc1 complex respiratory unit (M00151)
- Cytochrome c oxidase, prokaryotes (M00155)
- Betaine biosynthesis, choline => betaine (M00555)
- Glycine cleavage system (M00621)
- Isoleucine biosynthesis, threonine => 2-oxobutanoate => isoleucine (M00570)
- F-type ATPase, prokaryotes and chloroplasts (M00157)
- Leucine biosynthesis, 2-oxoisovalerate => 2-oxoisocaproate (M00432)
- Fatty acid biosynthesis, elongation (M00083)
- CAM (Crassulacean acid metabolism), dark (M00168)
- Pyruvate oxidation, pyruvate => acetyl-CoA (M00307)
- beta-Oxidation (M00087)
- Arginine biosynthesis, ornithine => arginine (M00844)
- Siroheme biosynthesis, glutamyl-tRNA => siroheme (M00846)
- dTDP-L-Rha biosynthesis, Glc-1P => dTDP-L-Rha (M00793)
- Lipoic acid biosynthesis, plants and bacteria, octanoyl-ACP => dihydrolipoyl-E2/H (M00881)
- Pyrimidine deoxyribonucleotide biosynthesis, UDP => dTTP (M00938)
- Proline degradation, proline => glutamate (M00970)
- Heme biosynthesis, bacteria, glutamyl-tRNA => coproporphyrin III => heme (M00926)
- UDP-GlcNAc biosynthesis, prokaryotes, Fru-6P => UDP-GlcNAc (M00909)
- Pyridoxal phosphate biosynthesis, R5P + glyceraldehyde-3P + glutamine => pyridoxal-P (M00916)
- UDP-MurNAc biosynthesis, Fru-6P => UDP-MurNAc (M00995)
- Ornithine-ammonia cycle (M00978)
- UDP-ManNAcA biosynthesis, UDP-GlcNAc => UDP-ManNAcA (M01014)
- UDP-Galf biosynthesis, UDP-Glc => UDP-Galf (M01004)
- GDP-Man biosynthesis, Fru-6P => GDP-Man (M01000)

[Related pathways]
- Glycolysis / Gluconeogenesis; Citrate cycle (TCA cycle); Pentose phosphate pathway; Pentose and glucuronate interconversions; Fructose and mannose metabolism; Galactose metabolism; Ascorbate and aldarate metabolism; Fatty acid biosynthesis; Fatty acid elongation; Fatty acid degradation; Secondary bile acid biosynthesis; Ubiquinone and other terpenoid-quinone biosynthesis; Oxidative phosphorylation; Arginine biosynthesis; Purine metabolism; Pyrimidine metabolism; Alanine, aspartate and glutamate metabolism; Glycine, serine and threonine metabolism; Monobactam biosynthesis; Cysteine and methionine metabolism; Valine, leucine and isoleucine degradation; Valine, leucine and isoleucine biosynthesis; Lysine biosynthesis; Lysine degradation; Penicillin and cephalosporin biosynthesis; Arginine and proline metabolism; Carbapenem biosynthesis; Histidine metabolism; Tyrosine metabolism; Phenylalanine metabolism; Chlorocyclohexane and chlorobenzene degradation; Benzoate degradation; Tryptophan metabolism; Phenylalanine, tyrosine and tryptophan biosynthesis; Novobiocin biosynthesis; beta-Alanine metabolism; Taurine and hypotaurine metabolism; Selenocompound metabolism; Cyanoamino acid metabolism; D-Amino acid metabolism; Glutathione metabolism; Starch and sucrose metabolism; Other types of O-glycan biosynthesis; Mannose type O-glycan biosynthesis; Amino sugar and nucleotide sugar metabolism; Streptomycin biosynthesis; Polyketide sugar unit biosynthesis; Acarbose and validamycin biosynthesis; O-Antigen nucleotide sugar biosynthesis; O-Antigen repeat unit biosynthesis; Exopolysaccharide biosynthesis; Peptidoglycan biosynthesis; Teichoic acid biosynthesis; Glycerolipid metabolism; Inositol phosphate metabolism; Glycerophospholipid metabolism; alpha-Linolenic acid metabolism; Sphingolipid metabolism; Pyruvate metabolism; Toluene degradation; Chloroalkane and chloroalkene degradation; Naphthalene degradation; Aminobenzoate degradation; Glyoxylate and dicarboxylate metabolism; Nitrotoluene degradation; Propanoate metabolism; Styrene degradation; Butanoate metabolism; C5-Branched dibasic acid metabolism; One carbon pool by folate; Methane metabolism; Carbon fixation by Calvin cycle; Other carbon fixation pathways; Thiamine metabolism; Riboflavin metabolism; Vitamin B6 metabolism; Nicotinate and nicotinamide metabolism; Pantothenate and CoA biosynthesis; Biotin metabolism; Lipoic acid metabolism; Folate biosynthesis; Porphyrin metabolism; Terpenoid backbone biosynthesis; Limonene degradation; Carotenoid biosynthesis; Pinene, camphor and geraniol degradation; Nitrogen metabolism; Sulfur metabolism; Caprolactam degradation; Degradation of flavonoids; Biosynthesis of various plant secondary metabolites; Biosynthesis of unsaturated fatty acids; Biosynthesis of vancomycin group antibiotics
